Miscellaneous in Morganella morganii
Subsystem of Morganella_morganii_subsp_morganii_KT (opencobra/cobratoolbox), a genome-scale metabolic model of Morganella morganii. It holds 3 reactions and 2 genes.

1. carboxylic acid dissociation (H2CO3D)
   H2O + CO2 <=> H+ + Bicarbonate  (cytosol)
   Genes: g.24411.CDS.1775

2. inorganic triphosphatase (PPA2), EC 3.6.1.25
   H2O + triphosphate(5-) => H+ + phosphate + Diphosphate  (cytosol)

3. Peroxidase (multiple substrates) (PRDX), EC 1.11.1.21, 1.11.1.6, 1.11.1.7
   Hydrogen peroxide + methanol => 2 H2O + formaldehyde  (cytosol)
   Genes: g.24411.CDS.460